One subsystem of album_for_community (mishakula-group/Dechloromonas_agitata_GSM), a genome-scale metabolic model of an organism or community that the file does not name: 9 reactions and 9 genes.
The model file names no subsystems; reactions are grouped by the subsystem or pathway that their identifiers have in BiGG, VMH, KEGG or MetaCyc, so a group may be only a fragment of its pathway.

- D-Ribulose5-phosphate-c => H-e + Formate-e + 3-4-dihydroxy-2-butanone4-phosphate-c in the cytosol. 3,4-Dihydroxy-2-butanone 4-phosphate synthase (EC 4.1.99.12), encoded by (Malb_2459 or Malb_2728 or Malb_3881 or Malb_3928) and (Malb_3928 or Malb_3881 or Malb_2728 or Malb_2459).
- 3-4-dihydroxy-2-butanone4-phosphate-c + 4-1-D-Ribitylamino-5-aminouracil-c <=> H-e + Phosphate-e + 2 H2O-e + 6-7-Dimethyl-8-1-D-ribityllumazine-c in the cytosol. 6,7-Dimethyl-8-(1-D-ribityl)lumazine:6,7-dimethyl-8-(1-D-ribityl) (EC 2.5.1.78), encoded by Malb_3744.
- H-e + 2 6-7-Dimethyl-8-1-D-ribityllumazine-c => Riboflavin-c + 4-1-D-Ribitylamino-5-aminouracil-c in the cytosol. 6,7-Dimethyl-8-(1-D-ribityl)lumazine:6,7-dimethyl-8-(1-D-ribityl) (EC 2.5.1.9), encoded by Malb_3957.
- ATP-c + Riboflavin-c <=> H-e + ADP-c + FMN-c in the cytosol. ATP:riboflavin 5'-phosphotransferase (EC 2.7.1.26), encoded by Malb_2400 and Malb_2400.
- ATP-c + FMN-c => PPi-e + FAD-c in the cytosol. ATP:FMN adenylyltransferase (EC 2.7.7.2), encoded by Malb_2400 and Malb_2400.
- H-e + H2O-e + 2-5-Diamino-6-5-phosphoribosylamino-4-pyrimidineone-c => NH3-e + 5-Amino-6-5-phosphoribosylaminouracil-c in the cytosol. 2,5-Diamino-6-hydroxy-4-(5-phosphoribosylamino)-pyrimidine (EC 3.5.4.26), encoded by (Malb_3770 and Malb_3770) or Malb_1300.
- NADP-c + 5-Amino-6-5-phosphoribitylaminouracil-c <=> H-e + NADPH-c + 5-Amino-6-5-phosphoribosylaminouracil-c in the cytosol. 5-amino-6-(5-phosphoribitylamino)uracil:NADP+ 1'-oxidoreductase (EC 1.1.1.193), encoded by Malb_3770 or Malb_3770.
- 3 H2O-e + GTP-c => PPi-e + 3 H-e + Formate-e + 2-5-Diamino-6-5-phosphoribosylamino-4-pyrimidineone-c in the cytosol. GTP 7,8-8,9-dihydrolase (pyrophosphate-forming) (EC 3.5.4.25), encoded by Malb_3928 or Malb_2728 or Malb_3881 or Malb_2459.
- H2O-e + 5-Amino-6-5-phosphoribitylaminouracil-c => Phosphate-e + 4-1-D-Ribitylamino-5-aminouracil-c in the cytosol. pyrimidine phosphatase (EC 3.1.3.-, 3.1.3.104), no gene assigned.

Genes: Malb_2459, Malb_2728, Malb_3881, Malb_3928, Malb_2400, Malb_3744, Malb_3957, Malb_3770, Malb_1300

Subsystem: Riboflavin metabolism